ModelinRefCondition_4hpro_LT (SystemsBioinformatics/cbmpy): Nucleotide Salvage Pathway
Organism: an organism or community that the file does not name
40 reactions.
The model file names no subsystems; reactions are grouped by the subsystem or pathway that their identifiers have in BiGG, VMH, KEGG or MetaCyc, so a group may be only a fragment of its pathway.

reaction | equation | compartment | EC | gene rule | PMID
nicotinate-nucleotide adenylyltransferase reversible | ATP + H+ + Nicotinate D-ribonucleotide <-> Diphosphate + Deamino-NAD+ | cytosol | 2.7.7.1, 2.7.7.18 | - | -
5'-nucleotidase (AMP) | H2O + AMP -> Phosphate + Adenosine | cytosol | 3.1.3.5 | - | -
purine-nucleoside phosphorylase (Adenosine) | Phosphate + Adenosine <-> Adenine + alpha-D-Ribose 1-phosphate | cytosol | 2.4.2.1 | - | -
adenine phosphoribosyltransferase | Adenine + 5-Phospho-alpha-D-ribose 1-diphosphate -> Diphosphate + AMP | cytosol | 2.4.2.7, 2.4.2.8 | - | -
ribonucleoside-diphosphate reductase (UDP) | UDP + Reduced thioredoxin -> H2O + dUDP + Oxidized thioredoxin | cytosol | 1.17.4.1 | - | -
nucleoside-diphosphate kinase (ATP_dUDP) | ATP + dUDP <-> ADP + dUTP | cytosol | 2.7.4.6 | - | -
uridylate kinase (dUMP) | ATP + dUMP <-> ADP + dUDP | cytosol | 2.7.4.13, 2.7.4.4, 2.7.4.9 | - | -
thymidylate synthase | 5,10-Methylenetetrahydrofolate + dUMP -> 7,8-Dihydrofolate + dTMP | cytosol | 2.1.1.45 | - | -
dTMP kinase | ATP + dTMP <-> ADP + dTDP | cytosol | 2.7.4.12, 2.7.4.13, 2.7.4.9 | - | -
nucleoside-diphosphate kinase (ATP_dTDP) | ATP + dTDP <-> ADP + dTTP | cytosol | 2.7.4.6 | - | -
nucleoside-diphosphate kinase (ATP_UDP) | ATP + UDP <-> ADP + UTP | cytosol | 2.7.4.6 | - | -
Nucleoside triphosphate pyrophosphorylase (utp) | H2O + UTP -> H+ + Diphosphate + UMP | cytosol | 3.6.1.8, 3.6.1.9 | - | -
UMP kinase | ATP + UMP <-> ADP + UDP | cytosol | 2.7.4.14, 2.7.4.22, 2.7.4.4 | - | -
nucleoside-diphosphate kinase (ATP_GDP) | ATP + GDP <-> ADP + GTP | cytosol | 2.7.4.6 | - | -
pyruvate kinase(3) | H+ + GDP + Phosphoenolpyruvate -> GTP + Pyruvate | cytosol | 2.7.1.40 | - | -
pyruvate kinase(2) | H+ + Phosphoenolpyruvate + UDP -> Pyruvate + UTP | cytosol | 2.7.1.40 | - | -
guanylate cyclase | GTP -> Diphosphate + 3',5'-Cyclic GMP | cytosol | 4.6.1.1, 4.6.1.2 | - | -
ADPribose diphosphatase | H2O + ADPribose -> 2 H+ + AMP + alpha-D-Ribose 5-phosphate | cytosol | 3.6.1.13 | - | -
thymidine kinase (ATP_thymidine) | ATP + Thymidine -> ADP + H+ + dTMP | cytosol | 2.7.1.145, 2.7.1.21 | - | -
Nucleoside triphosphate pyrophosphorylase (itp) | ITP + H2O -> IMP + Diphosphate + H+ | cytosol | 3.6.1.-, 3.6.1.8, 3.6.1.9 | - | -
ribonucleoside-diphosphate reductase (GDP) | GDP + Reduced thioredoxin -> H2O + dGDP + Oxidized thioredoxin | cytosol | 1.17.4.1 | - | -
nucleoside-diphosphate kinase (ATP_dGDP) | ATP + dGDP <-> ADP + dGTP | cytosol | 2.7.4.6 | - | -
Nucleoside triphosphate tripolyhydrolase | H2O + dGTP -> Inorganic triphosphate + Deoxyguanosine | cytosol | 3.1.5.1 | - | -
ribonucleoside-diphosphate reductase (ADP) | ADP + Reduced thioredoxin -> H2O + dADP + Oxidized thioredoxin | cytosol | 1.17.4.1 | - | -
nucleoside-diphosphate kinase (ATP_dADP) | ATP + dADP <-> ADP + dATP | cytosol | 2.7.4.6 | - | -
cytidylate kinase (CMP) | ATP + CMP <-> ADP + CDP | cytosol | 2.7.4.14, 2.7.4.25 | - | -
nucleoside-diphosphate kinase (ATP_CDP) | ATP + CDP <-> ADP + CTP | cytosol | 2.7.4.6 | - | -
Nucleoside triphosphate pyrophosphorylase (ctp) | H2O + CTP -> H+ + Diphosphate + CMP | cytosol | 3.6.1.65, 3.6.1.8, 3.6.1.9 | - | -
pyruvate kinase(4) | H+ + CDP + Phosphoenolpyruvate -> Pyruvate + CTP | cytosol | 2.7.1.40 | - | -
ribonucleoside-diphosphate reductase (CDP) | CDP + Reduced thioredoxin -> H2O + dCDP + Oxidized thioredoxin | cytosol | 1.17.4.1 | - | -
nucleoside-diphosphate kinase (ATP_dCDP) | ATP + dCDP <-> ADP + dCTP | cytosol | 2.7.4.6 | - | -
dCTP deaminase | H+ + H2O + dCTP -> Ammonium + dUTP | cytosol | 3.5.4.13 | - | -
5'-nucleotidase (CMP) | H2O + CMP -> Phosphate + Cytidine | cytosol | 3.1.3.5, 3.1.3.91 | - | -
adenylate kinase | ATP + AMP <-> 2 ADP | cytosol | 2.7.4.3 | - | -
Nucleoside triphosphate pyrophosphorylase (gtp) | H2O + GTP -> H+ + Diphosphate + GMP | cytosol | 3.6.1.-, 3.6.1.8, 3.6.1.9 | - | -
guanylate kinase (GMP_ATP) | ATP + GMP <-> ADP + GDP | cytosol | 2.7.4.8 | - | -
adenylate cyclase | ATP -> Diphosphate + 3',5'-Cyclic AMP, Adenosine 3[-,5[-cyclic monophosphate, Cyclic adenylic acid | cytosol | 4.6.1.1 | - | -
AMP nucleosidase | H2O + AMP -> alpha-D-Ribose 5-phosphate + Adenine | cytosol | 3.2.2.4 | - | -
Cytosine deaminase | H+ + H2O + Cytosine -> Ammonium + Uracil | cytosol | 3.5.4.1 | - | -
uracil phosphoribosyltransferase | 5-Phospho-alpha-D-ribose 1-diphosphate + Uracil -> Diphosphate + UMP | cytosol | 2.4.2.9 | - | -